Streptomycin biosynthesis in [Clostridium] sp. CAG:628 (metagenomic species pangenome msp_1138)
Subsystem of Gut microbiome atlas model msp_1138, a genome-scale metabolic model of [Clostridium] sp. CAG:628 (metagenomic species pangenome msp_1138). It holds 5 reactions.
The model file names no subsystems; reactions are grouped by the subsystem or pathway that their identifiers have in BiGG, VMH, KEGG or MetaCyc, so a group may be only a fragment of its pathway.

reaction | equation | compartment | EC | gene rule | PMID
rxn01675: dTTP:alpha-D-glucose-1-phosphate thymidylyltransferase | Glucose-1-phosphate + TTP <=> PPi + dTDPglucose | cytosol | 2.7.7.24, 2.7.7.33 | - | -
rxn01997: dTDPglucose 4,6-hydro-lyase | dTDPglucose => H2O + dTDP-4-oxo-6-deoxy-D-glucose | cytosol | 4.2.1.46 | - | -
rxn02000: dTDP-4-dehydro-6-deoxy-D-glucose 3,5-epimerase | dTDP-4-oxo-6-deoxy-D-glucose <=> dTDP-4-oxo-L-rhamnose | cytosol | 5.1.3.13 | - | -
rxn05072: 1D-myo-inositol-3-phosphate lyase (isomerizing) | D-glucose-6-phosphate <=> Inositol 3-phosphate | cytosol | 5.5.1.4 | - | -
rxn00883: 1D-myo-Inositol 3-phosphate phosphahydrolase | H2O + Inositol 3-phosphate => Phosphate + H+ + L-Inositol | cytosol | 3.1.3.25 | - | -